One subsystem of blankName (saracardoso/Metabolic_Models), a genome-scale metabolic model of Homo sapiens: 112 reactions and 8 genes.

1. MAR00161, EC 2.3.1.7
   CoA + O-butanoylcarnitine => butyryl-CoA + L-carnitine  (mitochondria)
   Genes: CRAT or CPT2
   Evidence: PMID 12133002, 4475632, 5810070 Closed in the default model.

2. MAR00160
   L-carnitine [cytosol] + O-butanoylcarnitine [mitochondria] <=> L-carnitine [mitochondria] + O-butanoylcarnitine [cytosol]
   Genes: SLC25A20
   Evidence: PMID 14598172, 18406340, 6361812, 8132483, 1735445, 1988962, 2351134, 2355017, 7892212

3. MAR00162
   L-carnitine [mitochondria] + L-octanoylcarnitine [cytosol] <=> L-carnitine [cytosol] + L-octanoylcarnitine [mitochondria]
   Genes: SLC25A20
   Evidence: PMID 14598172, 18406340, 6361812, 8132483, 1735445, 1988962, 2351134, 2355017, 7892212

4. MAR02596
   L-carnitine [cytosol] + O-propanoylcarnitine [mitochondria] => L-carnitine [mitochondria] + O-propanoylcarnitine [cytosol]
   Genes: SLC25A20 or SLC25A29
   Evidence: PMID 14598172, 18406340, 6361812, 8132483, 1735445, 1988962, 2351134, 2355017, 7892212 Closed in the default model.

5. MAR00163, EC 2.3.1.137
   CoA + L-octanoylcarnitine <=> L-carnitine + octanoyl-CoA  (mitochondria)
   Genes: CROT
   Evidence: PMID 1735445, 1988962, 2355017, 6361812, 7892212
   KEGG R03779; MetaNetX MNXR108416, MNXR96425

6. MAR02592
   L-carnitine [mitochondria] + O-acetylcarnitine [cytosol] => L-carnitine [cytosol] + O-acetylcarnitine [mitochondria]
   Genes: SLC25A20 or SLC25A29
   Evidence: PMID 14598172, 18406340, 6361812, 8132483, 1735445, 1988962, 2351134, 2355017, 7892212
   MetaNetX MNXR96898 Closed in the default model.

7. MAR02603
   dodecanoylcarnitine [mitochondria] + L-carnitine [cytosol] <=> dodecanoylcarnitine [cytosol] + L-carnitine [mitochondria]
   Genes: SLC22A9 or SLC22A1 or SLC25A20 or SLC25A29 or SLC22A4

8. MAR02593, EC 2.3.1.7
   CoA + O-acetylcarnitine <=> acetyl-CoA + L-carnitine  (mitochondria)
   Genes: CRAT or CPT2
   Evidence: PMID 14598172, 2351134, 6361812, 8132483
   KEGG R02396; MetaNetX MNXR96926

9. MAR02598, EC 2.3.1.7
   CoA + O-propanoylcarnitine <=> L-carnitine + propanoyl-CoA  (mitochondria)
   Genes: CRAT or CPT2
   Evidence: PMID 12133002, 4475632, 5810070
   MetaNetX MNXR96409

10. MAR02600
   L-carnitine [mitochondria] + malonyl-carnitin [cytosol] => L-carnitine [cytosol] + malonyl-carnitin [mitochondria]
   Genes: SLC22A9 or SLC22A1 or SLC25A20 or SLC25A29 or SLC22A4
   Evidence: PMID 14598172, 18406340, 6361812, 8132483, 1735445, 1988962, 2351134, 2355017, 7892212 Closed in the default model.

11. MAR02606
   L-carnitine [cytosol] + tridecanoylcarnitine [mitochondria] => L-carnitine [mitochondria] + tridecanoylcarnitine [cytosol]
   Genes: SLC22A9 or SLC22A1 or SLC25A20 or SLC25A29 or SLC22A4 Closed in the default model.

12. MAR02604, EC 2.3.1.7
   CoA + dodecanoylcarnitine <=> lauroyl-CoA + L-carnitine  (mitochondria)
   Genes: CRAT or CPT2

13. MAR02612
   L-carnitine [cytosol] + tetradecenoylcarnitine(5) [mitochondria] <=> L-carnitine [mitochondria] + tetradecenoylcarnitine(5) [cytosol]
   Genes: SLC22A9 or SLC22A1 or SLC25A20 or SLC25A29 or SLC22A4

14. MAR02613, EC 2.3.1.7
   (9E)-tetradecenoyl-CoA + L-carnitine => CoA + tetradecenoylcarnitine(5)  (mitochondria)
   Genes: CRAT or CPT2 Closed in the default model.

15. MAR02618, EC 2.3.1.7
   (7Z)-tetradecenoyl-CoA + L-carnitine => CoA + tetradecenoylcarnitine(7)  (mitochondria)
   Genes: CRAT or CPT2 Closed in the default model.

16. MAR02616
   L-carnitine [cytosol] + tetradecenoylcarnitine(7) [mitochondria] => L-carnitine [mitochondria] + tetradecenoylcarnitine(7) [cytosol]
   Genes: SLC22A9 or SLC22A1 or SLC25A20 or SLC25A29 or SLC22A4 Closed in the default model.

17. MAR02622, EC 2.3.1.7
   5-tetradecenoyl-CoA + L-carnitine => CoA + tetradecenoylcarnitine(9)  (mitochondria)
   Genes: CRAT or CPT2 Closed in the default model.

18. MAR02621
   L-carnitine [cytosol] + tetradecenoylcarnitine(9) [mitochondria] => L-carnitine [mitochondria] + tetradecenoylcarnitine(9) [cytosol]
   Genes: SLC22A9 or SLC22A1 or SLC25A20 or SLC25A29 or SLC22A4 Closed in the default model.

19. MAR02625, EC 2.3.1.7
   CoA + pentadecanoylcarnitine <=> L-carnitine + pentadecanoyl-CoA  (mitochondria)
   Genes: CRAT or CPT2

20. MAR02629
   L-carnitine [cytosol] + L-palmitoylcarnitine [mitochondria] <=> L-carnitine [mitochondria] + L-palmitoylcarnitine [cytosol]
   Genes: SLC22A9 or SLC22A1 or SLC25A20 or SLC25A29 or SLC22A4
   Evidence: PMID 14598172, 18406340, 6361812, 8132483, 1735445, 1988962, 2351134, 2355017, 7892212, 9399886

21. MAR02635, EC 2.3.1.7
   7-hexadecenoyl-CoA + L-carnitine => CoA + hexadecenoylcarnitine(9)  (mitochondria)
   Genes: CRAT or CPT2 Closed in the default model.

22. MAR02634
   hexadecenoylcarnitine(9) [mitochondria] + L-carnitine [cytosol] => hexadecenoylcarnitine(9) [cytosol] + L-carnitine [mitochondria]
   Genes: SLC22A9 or SLC22A1 or SLC25A20 or SLC25A29 or SLC22A4 Closed in the default model.

23. MAR02638
   L-carnitine [cytosol] + palmitoleoyl-carnitine [mitochondria] <=> L-carnitine [mitochondria] + palmitoleoyl-carnitine [cytosol]
   Genes: SLC22A9 or SLC22A1 or SLC25A20 or SLC25A29 or SLC22A4
   Evidence: PMID 14598172, 18406340, 6361812, 8132483, 1735445, 1988962, 2351134, 2355017, 7892212

24. MAR02646, EC 2.3.1.7
   CoA + heptadecanoylcarnitine <=> heptadecanoyl-CoA + L-carnitine  (mitochondria)
   Genes: CRAT or CPT2

25. MAR02650, EC 2.3.1.7
   (10Z)-heptadecenoyl-CoA + L-carnitine => CoA + heptadecenoylcarnitine(7)  (mitochondria)
   Genes: CRAT or CPT2 Closed in the default model.

26. MAR02649
   heptadecenoylcarnitine(7) [mitochondria] + L-carnitine [cytosol] => heptadecenoylcarnitine(7) [cytosol] + L-carnitine [mitochondria]
   Genes: SLC22A9 or SLC22A1 or SLC25A20 or SLC25A29 or SLC22A4 Closed in the default model.

27. MAR02653, EC 2.3.1.7
   9-heptadecenoyl-CoA + L-carnitine => CoA + heptadecenoylcarnitine(8)  (mitochondria)
   Genes: CRAT or CPT2 Closed in the default model.

28. MAR02652
   heptadecenoylcarnitine(8) [mitochondria] + L-carnitine [cytosol] => heptadecenoylcarnitine(8) [cytosol] + L-carnitine [mitochondria]
   Genes: SLC22A9 or SLC22A1 or SLC25A20 or SLC25A29 or SLC22A4 Closed in the default model.

29. MAR02656, EC 2.3.1.7
   CoA + stearoylcarnitine <=> L-carnitine + stearoyl-CoA  (mitochondria)
   Genes: CRAT or CPT2

30. MAR02659, EC 2.3.1.7
   (13Z)-octadecenoyl-CoA + L-carnitine => CoA + octadecenoylcarnitine(5)  (mitochondria)
   Genes: CRAT or CPT2 Closed in the default model.

31. MAR02658
   L-carnitine [cytosol] + octadecenoylcarnitine(5) [mitochondria] => L-carnitine [mitochondria] + octadecenoylcarnitine(5) [cytosol]
   Genes: SLC22A9 or SLC22A1 or SLC25A20 or SLC25A29 or SLC22A4 Closed in the default model.

32. MAR02667
   (9E)-octadecenoylcarnitine [cytosol] + L-carnitine [mitochondria] => (9E)-octadecenoylcarnitine [mitochondria] + L-carnitine [cytosol]
   Genes: SLC22A9 or SLC22A1 or SLC25A20 or SLC25A29 or SLC22A4 Closed in the default model.

33. MAR02609
   L-carnitine [cytosol] + tetradecanoylcarnitine [mitochondria] => L-carnitine [mitochondria] + tetradecanoylcarnitine [cytosol]
   Genes: SLC22A9 or SLC22A1 or SLC25A20 or SLC25A29 or SLC22A4 Closed in the default model.

34. MAR02668, EC 2.3.1.7
   (9E)-octadecenoyl-CoA + L-carnitine => (9E)-octadecenoylcarnitine + CoA  (mitochondria)
   Genes: CRAT or CPT2 Closed in the default model.

35. MAR02671, EC 2.3.1.7
   (7Z)-octadecenoyl-CoA + L-carnitine => CoA + octadecenoylcarnitine(11)  (mitochondria)
   Genes: CRAT or CPT2 Closed in the default model.

36. MAR02670
   L-carnitine [cytosol] + octadecenoylcarnitine(11) [mitochondria] => L-carnitine [mitochondria] + octadecenoylcarnitine(11) [cytosol]
   Genes: SLC22A9 or SLC22A1 or SLC25A20 or SLC25A29 or SLC22A4 Closed in the default model.

37. MAR02673
   (6Z,9Z)-octadecadienoylcarnitine [cytosol] + L-carnitine [mitochondria] => (6Z,9Z)-octadecadienoylcarnitine [mitochondria] + L-carnitine [cytosol]
   Genes: SLC22A9 or SLC22A1 or SLC25A20 or SLC25A29 or SLC22A4 Closed in the default model.

38. MAR02674, EC 2.3.1.7
   (6Z,9Z)-octadecadienoyl-CoA + L-carnitine <=> (6Z,9Z)-octadecadienoylcarnitine + CoA  (mitochondria)
   Genes: CRAT or CPT2

39. MAR02624
   L-carnitine [cytosol] + pentadecanoylcarnitine [mitochondria] => L-carnitine [mitochondria] + pentadecanoylcarnitine [cytosol]
   Genes: SLC22A9 or SLC22A1 or SLC25A20 or SLC25A29 or SLC22A4 Closed in the default model.

40. MAR02680, EC 2.3.1.7
   CoA + eicosanoylcarnitine <=> eicosanoyl-CoA + L-carnitine  (mitochondria)
   Genes: CRAT or CPT2

41. MAR02682
   eicosenoylcarnitine(7) [mitochondria] + L-carnitine [cytosol] <=> eicosenoylcarnitine(7) [cytosol] + L-carnitine [mitochondria]
   Genes: SLC22A9 or SLC22A1 or SLC25A20 or SLC25A29 or SLC22A4

42. MAR02683, EC 2.3.1.7
   (13Z)-eicosenoyl-CoA + L-carnitine <=> CoA + eicosenoylcarnitine(7)  (mitochondria)
   Genes: CRAT or CPT2

43. MAR02686, EC 2.3.1.7
   (11Z)-eicosenoyl-CoA + L-carnitine => CoA + eicosenoylcarnitine(9)  (mitochondria)
   Genes: CRAT or CPT2 Closed in the default model.

44. MAR02685
   eicosenoylcarnitine(9) [mitochondria] + L-carnitine [cytosol] => eicosenoylcarnitine(9) [cytosol] + L-carnitine [mitochondria]
   Genes: SLC22A9 or SLC22A1 or SLC25A20 or SLC25A29 or SLC22A4 Closed in the default model.

45. MAR02689, EC 2.3.1.7
   9-eicosenoyl-CoA + L-carnitine => CoA + eicosenoylcarnitine(11)  (mitochondria)
   Genes: CRAT or CPT2 Closed in the default model.

46. MAR02688
   eicosenoylcarnitine(11) [mitochondria] + L-carnitine [cytosol] => eicosenoylcarnitine(11) [cytosol] + L-carnitine [mitochondria]
   Genes: SLC22A9 or SLC22A1 or SLC25A20 or SLC25A29 or SLC22A4 Closed in the default model.

47. MAR02691
   (8Z,11Z)-eicosadienoylcarnitine [cytosol] + L-carnitine [mitochondria] => (8Z,11Z)-eicosadienoylcarnitine [mitochondria] + L-carnitine [cytosol]
   Genes: SLC22A9 or SLC22A1 or SLC25A20 or SLC25A29 or SLC22A4 Closed in the default model.

48. MAR02644
   heptadecanoylcarnitine [mitochondria] + L-carnitine [cytosol] => heptadecanoylcarnitine [cytosol] + L-carnitine [mitochondria]
   Genes: SLC22A9 or SLC22A1 or SLC25A20 or SLC25A29 or SLC22A4 Closed in the default model.

49. MAR02692, EC 2.3.1.7
   (8Z,11Z)-eicosadienoyl-CoA + L-carnitine => (8Z,11Z)-eicosadienoylcarnitine + CoA  (mitochondria)
   Genes: CRAT or CPT2 Closed in the default model.

50. MAR02695
   (5Z,8Z,11Z)-eicosatrienoylcarnitine [cytosol] + L-carnitine [mitochondria] => (5Z,8Z,11Z)-eicosatrienoylcarnitine [mitochondria] + L-carnitine [cytosol]
   Genes: SLC22A9 or SLC22A1 or SLC25A20 or SLC25A29 or SLC22A4 Closed in the default model.

51. MAR02655
   L-carnitine [cytosol] + stearoylcarnitine [mitochondria] => L-carnitine [mitochondria] + stearoylcarnitine [cytosol]
   Genes: SLC22A9 or SLC22A1 or SLC25A20 or SLC25A29 or SLC22A4 Closed in the default model.

52. MAR02697, EC 2.3.1.7
   (5Z,8Z,11Z)-eicosatrienoyl-CoA + L-carnitine => (5Z,8Z,11Z)-eicosatrienoylcarnitine + CoA  (mitochondria)
   Genes: CRAT or CPT2 Closed in the default model.

53. MAR02700
   heneicosanoylcarnitine [mitochondria] + L-carnitine [cytosol] <=> heneicosanoylcarnitine [cytosol] + L-carnitine [mitochondria]
   Genes: SLC22A9 or SLC22A1 or SLC25A20 or SLC25A29 or SLC22A4

54. MAR02701, EC 2.3.1.7
   CoA + heneicosanoylcarnitine <=> heneicosanoyl-CoA + L-carnitine  (mitochondria)
   Genes: CRAT or CPT2

55. MAR02703
   docosanoylcarnitine [mitochondria] + L-carnitine [cytosol] <=> docosanoylcarnitine [cytosol] + L-carnitine [mitochondria]
   Genes: SLC22A9 or SLC22A1 or SLC25A20 or SLC25A29 or SLC22A4

56. MAR02704, EC 2.3.1.7
   CoA + docosanoylcarnitine <=> docosanoyl-CoA + L-carnitine  (mitochondria)
   Genes: CRAT or CPT2

57. MAR02706
   docosenoylcarnitine [mitochondria] + L-carnitine [cytosol] <=> docosenoylcarnitine [cytosol] + L-carnitine [mitochondria]
   Genes: SLC22A9 or SLC22A1 or SLC25A20 or SLC25A29 or SLC22A4

58. MAR02707, EC 2.3.1.7
   (13Z)-docosenoyl-CoA + L-carnitine <=> CoA + docosenoylcarnitine  (mitochondria)
   Genes: CRAT or CPT2

59. MAR02710, EC 2.3.1.7
   (11Z)-docosenoyl-CoA + L-carnitine => CoA + docosenoylcarnitine(11)  (mitochondria)
   Genes: CRAT or CPT2 Closed in the default model.

60. MAR02709
   docosenoylcarnitine(11) [mitochondria] + L-carnitine [cytosol] => docosenoylcarnitine(11) [cytosol] + L-carnitine [mitochondria]
   Genes: SLC22A9 or SLC22A1 or SLC25A20 or SLC25A29 or SLC22A4 Closed in the default model.

61. MAR02715
   (6Z,9Z,12Z,15Z)-octadecatetraenoylcarnitine [cytosol] + L-carnitine [mitochondria] => (6Z,9Z,12Z,15Z)-octadecatetraenoylcarnitine [mitochondria] + L-carnitine [cytosol]
   Genes: SLC22A9 or SLC22A1 or SLC25A20 or SLC25A29 or SLC22A4 Closed in the default model.

62. MAR02716, EC 2.3.1.7
   (6Z,9Z,12Z,15Z)-octadecatetraenoyl-CoA + L-carnitine <=> (6Z,9Z,12Z,15Z)-octadecatetraenoylcarnitine + CoA  (mitochondria)
   Genes: CRAT or CPT2

63. MAR02661
   L-carnitine [cytosol] + octadecenoylcarnitine(7) [mitochondria] => L-carnitine [mitochondria] + octadecenoylcarnitine(7) [cytosol]
   Genes: SLC22A9 or SLC22A1 or SLC25A20 or SLC25A29 or SLC22A4 Closed in the default model.

64. MAR02718
   (8Z,11Z,14Z,17Z)-eicosatetraenoylcarnitine [cytosol] + L-carnitine [mitochondria] => (8Z,11Z,14Z,17Z)-eicosatetraenoylcarnitine [mitochondria] + L-carnitine [cytosol]
   Genes: SLC22A9 or SLC22A1 or SLC25A20 or SLC25A29 or SLC22A4 Closed in the default model.

65. MAR02719, EC 2.3.1.7
   (8Z,11Z,14Z,17Z)-eicosatetraenoyl-CoA + L-carnitine <=> (8Z,11Z,14Z,17Z)-eicosatetraenoylcarnitine + CoA  (mitochondria)
   Genes: CRAT or CPT2

66. MAR02664
   L-carnitine [cytosol] + L-oleoylcarnitine [mitochondria] => L-carnitine [mitochondria] + L-oleoylcarnitine [cytosol]
   Genes: SLC22A9 or SLC22A1 or SLC25A20 or SLC25A29 or SLC22A4
   Evidence: PMID 14598172, 18406340, 6361812, 8132483, 1735445, 1988962, 2351134, 2355017, 7892212 Closed in the default model.

67. MAR02722
   (5Z,8Z,11Z,14Z,17Z)-eicosapentaenoylcarnitine [cytosol] + L-carnitine [mitochondria] <=> (5Z,8Z,11Z,14Z,17Z)-eicosapentaenoylcarnitine [mitochondria] + L-carnitine [cytosol]
   Genes: SLC22A9 or SLC22A1 or SLC25A20 or SLC25A29 or SLC22A4

68. MAR02676
   L-carnitine [cytosol] + nonadecanoylcarnitine [mitochondria] => L-carnitine [mitochondria] + nonadecanoylcarnitine [cytosol]
   Genes: SLC22A9 or SLC22A1 or SLC25A20 or SLC25A29 or SLC22A4 Closed in the default model.

69. MAR02724, EC 2.3.1.7
   (5Z,8Z,11Z,14Z,17Z)-eicosapentaenoyl-CoA + L-carnitine => (5Z,8Z,11Z,14Z,17Z)-eicosapentaenoylcarnitine + CoA  (mitochondria)
   Genes: CRAT or CPT2 Closed in the default model.

70. MAR02727
   (7Z,10Z,13Z,16Z,19Z)-docosapentaenoylcarnitine [cytosol] + L-carnitine [mitochondria] <=> (7Z,10Z,13Z,16Z,19Z)-docosapentaenoylcarnitine [mitochondria] + L-carnitine [cytosol]
   Genes: SLC22A9 or SLC22A1 or SLC25A20 or SLC25A29 or SLC22A4

71. MAR02679
   eicosanoylcarnitine [mitochondria] + L-carnitine [cytosol] => eicosanoylcarnitine [cytosol] + L-carnitine [mitochondria]
   Genes: SLC22A9 or SLC22A1 or SLC25A20 or SLC25A29 or SLC22A4 Closed in the default model.

72. MAR02729, EC 2.3.1.7
   (7Z,10Z,13Z,16Z,19Z)-docosapentaenoyl-CoA + L-carnitine => (7Z,10Z,13Z,16Z,19Z)-docosapentaenoylcarnitine + CoA  (mitochondria)
   Genes: CRAT or CPT2 Closed in the default model.

73. MAR02732, EC 2.3.1.7
   (4Z,7Z,10Z,13Z,16Z,19Z)-docosahexaenoyl-CoA + L-carnitine <=> CoA + docosahexaenoylcarnitine  (mitochondria)
   Genes: CRAT or CPT2

74. MAR02731
   docosahexaenoylcarnitine [mitochondria] + L-carnitine [cytosol] => docosahexaenoylcarnitine [cytosol] + L-carnitine [mitochondria]
   Genes: SLC22A9 or SLC22A1 or SLC25A20 or SLC25A29 or SLC22A4 Closed in the default model.

75. MAR02734
   (11Z,14Z,17Z)-eicosatrienoylcarnitine [cytosol] + L-carnitine [mitochondria] => (11Z,14Z,17Z)-eicosatrienoylcarnitine [mitochondria] + L-carnitine [cytosol]
   Genes: SLC22A9 or SLC22A1 or SLC25A20 or SLC25A29 or SLC22A4 Closed in the default model.

76. MAR02712
   L-carnitine [cytosol] + octadecatrienoylcarnitine [mitochondria] => L-carnitine [mitochondria] + octadecatrienoylcarnitine [cytosol]
   Genes: SLC22A9 or SLC22A1 or SLC25A20 or SLC25A29 or SLC22A4 Closed in the default model.

77. MAR02735, EC 2.3.1.7
   (11Z,14Z,17Z)-eicosatrienoyl-CoA + L-carnitine => (11Z,14Z,17Z)-eicosatrienoylcarnitine + CoA  (mitochondria)
   Genes: CRAT or CPT2 Closed in the default model.

78. MAR02737
   13,16,19-docosatrienoylcarnitine [cytosol] + L-carnitine [mitochondria] => 13,16,19-docosatrienoylcarnitine [mitochondria] + L-carnitine [cytosol]
   Genes: SLC22A9 or SLC22A1 or SLC25A20 or SLC25A29 or SLC22A4 Closed in the default model.

79. MAR02744
   L-carnitine [cytosol] + linoleic-carnitine [mitochondria] => L-carnitine [mitochondria] + linoleic-carnitine [cytosol]
   Genes: SLC22A9 or SLC22A1 or SLC25A20 or SLC25A29 or SLC22A4 Closed in the default model.

80. MAR02738, EC 2.3.1.7
   13,16,19-docosatrienoyl-CoA + L-carnitine => 13,16,19-docosatrienoylcarnitine + CoA  (mitochondria)
   Genes: CRAT or CPT2 Closed in the default model.

81. MAR02740
   10,13,16,19-docosatetraenoylcarnitine [cytosol] + L-carnitine [mitochondria] => 10,13,16,19-docosatetraenoylcarnitine [mitochondria] + L-carnitine [cytosol]
   Genes: SLC22A9 or SLC22A1 or SLC25A20 or SLC25A29 or SLC22A4 Closed in the default model.

82. MAR02748
   gamma-linolenoylcarnitine [mitochondria] + L-carnitine [cytosol] => gamma-linolenoylcarnitine [cytosol] + L-carnitine [mitochondria]
   Genes: SLC22A9 or SLC22A1 or SLC25A20 or SLC25A29 or SLC22A4 Closed in the default model.

83. MAR02741, EC 2.3.1.7
   10,13,16,19-docosatetraenoyl-CoA + L-carnitine => 10,13,16,19-docosatetraenoylcarnitine + CoA  (mitochondria)
   Genes: CRAT or CPT2 Closed in the default model.

84. MAR02750, EC 2.3.1.7
   CoA + gamma-linolenoylcarnitine <=> gamma-linolenoyl-CoA + L-carnitine  (mitochondria)
   Genes: CRAT or CPT2

85. MAR02754, EC 2.3.1.7
   CoA + eicosatrienoylcarnitine <=> dihomo-gamma-linolenoyl-CoA + L-carnitine  (mitochondria)
   Genes: CRAT or CPT2

86. MAR02757
   arachidonyl-carnitine [mitochondria] + L-carnitine [cytosol] <=> arachidonyl-carnitine [cytosol] + L-carnitine [mitochondria]
   Genes: SLC22A9 or SLC22A1 or SLC25A20 or SLC25A29 or SLC22A4

87. MAR02761, EC 2.3.1.7
   (7Z,10Z,13Z,16Z)-docosatetraenoyl-CoA + L-carnitine <=> CoA + ocosatetraenoylcarnitine  (mitochondria)
   Genes: CRAT or CPT2

88. MAR02760
   L-carnitine [cytosol] + ocosatetraenoylcarnitine [mitochondria] => L-carnitine [mitochondria] + ocosatetraenoylcarnitine [cytosol]
   Genes: SLC22A9 or SLC22A1 or SLC25A20 or SLC25A29 or SLC22A4 Closed in the default model.

89. MAR02764
   (4Z,7Z,10Z,13Z,16Z)-docosapentaenoylcarnitine [cytosol] + L-carnitine [mitochondria] => (4Z,7Z,10Z,13Z,16Z)-docosapentaenoylcarnitine [mitochondria] + L-carnitine [cytosol]
   Genes: SLC22A9 or SLC22A1 or SLC25A20 or SLC25A29 or SLC22A4 Closed in the default model.

90. MAR02766, EC 2.3.1.7
   (4Z,7Z,10Z,13Z,16Z)-docosapentaenoyl-CoA + L-carnitine <=> (4Z,7Z,10Z,13Z,16Z)-docosapentaenoylcarnitine + CoA  (mitochondria)
   Genes: CRAT or CPT2

91. MAR02753
   eicosatrienoylcarnitine [mitochondria] + L-carnitine [cytosol] => eicosatrienoylcarnitine [cytosol] + L-carnitine [mitochondria]
   Genes: SLC22A9 or SLC22A1 or SLC25A20 or SLC25A29 or SLC22A4 Closed in the default model.

92. MAR02770, EC 2.3.1.7
   (11Z,14Z)-eicosadienoyl-CoA + L-carnitine => CoA + eicosadienoylcarnitine  (mitochondria)
   Genes: CRAT or CPT2 Closed in the default model.

93. MAR02769
   eicosadienoylcarnitine [mitochondria] + L-carnitine [cytosol] => eicosadienoylcarnitine [cytosol] + L-carnitine [mitochondria]
   Genes: SLC22A9 or SLC22A1 or SLC25A20 or SLC25A29 or SLC22A4 Closed in the default model.

94. MAR02772
   (13Z,16Z)-docosadienoylcarnitine [cytosol] + L-carnitine [mitochondria] => (13Z,16Z)-docosadienoylcarnitine [mitochondria] + L-carnitine [cytosol]
   Genes: SLC22A9 or SLC22A1 or SLC25A20 or SLC25A29 or SLC22A4 Closed in the default model.

95. MAR08418
   2,6-dimethylheptanoyl-carnitine [cytosol] + L-carnitine [mitochondria] <=> 2,6-dimethylheptanoyl-carnitine [mitochondria] + L-carnitine [cytosol]
   MetaNetX MNXR96377

96. MAR08417
   2(S),6-dimethyl-heptanoyl-CoA + L-carnitine <=> 2,6-dimethylheptanoyl-carnitine + CoA  (mitochondria)
   MetaNetX MNXR97521

97. MAR02773, EC 2.3.1.7
   (13Z,16Z)-docosadienoyl-CoA + L-carnitine => (13Z,16Z)-docosadienoylcarnitine + CoA + H+  (mitochondria)
   Genes: CRAT or CPT2 Closed in the default model.

98. MAR02775
   10,13,16-docosatrienoylcarnitine [cytosol] + L-carnitine [mitochondria] => 10,13,16-docosatrienoylcarnitine [mitochondria] + L-carnitine [cytosol]
   Genes: SLC22A9 or SLC22A1 or SLC25A20 or SLC25A29 or SLC22A4 Closed in the default model.

99. MAR02776, EC 2.3.1.7
   10,13,16-docosatrienoyl-CoA + L-carnitine => 10,13,16-docosatrienoylcarnitine + CoA  (mitochondria)
   Genes: CRAT or CPT2 Closed in the default model.

100. MAR03519
   4(R),8-dimethyl-nonanoyl-CoA + L-carnitine <=> 4,8-dimethylnonanoylcarnitine + CoA  (mitochondria)
   MetaNetX MNXR96377

101. MAR03520
   4,8-dimethylnonanoylcarnitine [cytosol] + L-carnitine [mitochondria] => 4,8-dimethylnonanoylcarnitine [mitochondria] + L-carnitine [cytosol]
   MetaNetX MNXR97625 Closed in the default model.

102. MAR02601, EC 2.3.1.7
   CoA + malonyl-carnitin => L-carnitine + malonyl-CoA  (mitochondria)
   Genes: CRAT or CPT2
   Evidence: PMID 1735445, 1988962, 2355017, 6361812, 7892212
   KEGG R01923; MetaNetX MNXR105343, MNXR107232 Closed in the default model.

103. MAR02607, EC 2.3.1.7
   CoA + tridecanoylcarnitine => L-carnitine + tridecanoyl-CoA  (mitochondria)
   Genes: CRAT or CPT2 Closed in the default model.

104. MAR02610, EC 2.3.1.7
   CoA + tetradecanoylcarnitine => L-carnitine + myristoyl-CoA  (mitochondria)
   Genes: CRAT or CPT2 Closed in the default model.

105. MAR02630, EC 2.3.1.7
   CoA + L-palmitoylcarnitine => L-carnitine + palmitoyl-CoA  (mitochondria)
   Genes: CRAT or CPT2
   Evidence: PMID 1735445, 1988962, 2355017, 6361812, 7892212, 7711730
   KEGG R01923; MetaNetX MNXR107232, MNXR96384 Closed in the default model.

106. MAR02640, EC 2.3.1.7
   CoA + palmitoleoyl-carnitine => L-carnitine + palmitoleoyl-CoA  (mitochondria)
   Genes: CRAT or CPT2
   Evidence: PMID 1735445, 1988962, 2355017, 6361812, 7892212
   KEGG R01923; MetaNetX MNXR107232 Closed in the default model.

107. MAR02662, EC 2.3.1.7
   CoA + octadecenoylcarnitine(7) => cis-vaccenoyl-CoA + L-carnitine  (mitochondria)
   Genes: CRAT or CPT2 Closed in the default model.

108. MAR02665, EC 2.3.1.7
   CoA + L-oleoylcarnitine => L-carnitine + oleoyl-CoA  (mitochondria)
   Genes: CRAT or CPT2
   Evidence: PMID 1735445, 1988962, 2355017, 6361812, 7892212 Closed in the default model.

109. MAR02677, EC 2.3.1.7
   CoA + nonadecanoylcarnitine => L-carnitine + nonadecanoyl-CoA  (mitochondria)
   Genes: CRAT or CPT2 Closed in the default model.

110. MAR02713, EC 2.3.1.7
   CoA + octadecatrienoylcarnitine => L-carnitine + linolenoyl-CoA  (mitochondria)
   Genes: CRAT or CPT2 Closed in the default model.

111. MAR02745, EC 2.3.1.7
   CoA + linoleic-carnitine => L-carnitine + linoleoyl-CoA  (mitochondria)
   Genes: CRAT or CPT2

112. MAR02758, EC 2.3.1.7
   arachidonyl-carnitine + CoA => arachidonyl-CoA + L-carnitine  (mitochondria)
   Genes: CRAT or CPT2
   KEGG R01923 Closed in the default model.

Genes: SLC25A20, CRAT, CPT2, CROT, SLC25A29, SLC22A9, SLC22A1, SLC22A4

Subsystem: Carnitine shuttle (mitochondrial)